A KEGG organism pathway
Organism: Mycoplasmoides genitalium M2321 (Prokaryotes > Bacteria > Mycoplasmatota > Mycoplasmoides)
Genes are placed on KEGG's reference pathway by orthology. The organism may not use every step.
Only part of this genome's gene assignments is listed here.

[Genes]
* CM9_00525: replicative DNA helicase [K02314; EC 5.6.2.3]
* CM9_01475: DNA primase [K02316; EC 2.7.7.101]
* CM9_01555: DNA polymerase III subunit alpha [K02337; EC 2.7.7.7]
* CM9_00005: DNA polymerase III subunit beta [K02338; EC 2.7.7.7]
* CM9_01870: DNA polymerase III subunit delta [K02340; EC 2.7.7.7]
* CM9_00035: DNA polymerase III subunit delta' [K02341; EC 2.7.7.7]
* CM9_02495: DNA polymerase III subunit gamma/tau [K02343; EC 2.7.7.7]
* CM9_00510: single-strand DNA-binding protein [K03111]
* CM9_02085: replication initiation and membrane attachment protein [K03346]
* ruvA (CM9_02150): holliday junction DNA helicase RuvA [K03550]
* ruvB (CM9_02155): holliday junction DNA helicase RuvB [K03551; EC 5.6.2.4]
* recA (CM9_02015): recombination protein RecA [K03553]
* CM9_01440: ATP-dependent DNA helicase UvrD/PcrA/SRS2 [K03657; EC 5.6.2.4]
* CM9_02105: recombination protein U [K03700]
* CM9_00150: DNA polymerase III subunit alpha, Gram-positive type [K03763; EC 2.7.7.7]

Name of this pathway: Homologous recombination - Mycoplasmoides genitalium M2321
KEGG pathway mgc03440
Class: Genetic Information Processing > Replication and repair

Homologous recombination (HR) is essential for the accurate repair of DNA double-strand breaks (DSBs), potentially lethal lesions. HR takes place in the late S-G2 phase of the cell cycle and involves the generation of a single-stranded region of DNA, followed by strand invasion, formation of a Holliday junction, DNA synthesis using the intact strand as a template, branch migration and resolution. It is investigated that RecA/Rad51 family proteins play a central role. The breast cancer susceptibility protein Brca2 and the RecQ helicase BLM (Bloom syndrome mutated) are tumor suppressors that maintain genome integrity, at least in part, through HR.
